Pathway: Metabolic pathways - Sphingomonas hengshuiensis (part 1 of 9)
KEGG pathway sphi01100
Organism: Sphingomonas hengshuiensis (Prokaryotes > Bacteria > Alphaproteobacteria > Sphingomonas)
Genes are placed on KEGG's reference pathway by orthology. The organism may not use every step.
Class: Pathway map

Fatty acid biosynthesis, elongation (module M00083, complete in this genome):
Step 1: Acetyl-[acyl-carrier protein] + Malonyl-[acyl-carrier protein] <=> Acetoacetyl-[acp]. Acetyl-[acyl-carrier protein] + Malonyl-[acyl-carrier protein] <=> Acetoacetyl-[acp] + CO2 + Acyl-carrier protein (R04355, EC 2.3.1.179). Catalysed by 3-oxoacyl-[acyl-carrier-protein] synthase II: TS85_05925.
Step 2: Acetoacetyl-[acp] <=> (3R)-3-Hydroxybutanoyl-[acyl-carrier protein]. (3R)-3-Hydroxybutanoyl-[acyl-carrier protein] + NADP+ <=> Acetoacetyl-[acp] + NADPH + H+ (R04533, EC 1.1.1.100). Catalysed by 3-oxoacyl-[acyl-carrier protein] reductase: TS85_05910, TS85_12260, TS85_20670, TS85_21535.
Step 3: (3R)-3-Hydroxybutanoyl-[acyl-carrier protein] <=> But-2-enoyl-[acyl-carrier protein]. (3R)-3-Hydroxybutanoyl-[acyl-carrier protein] <=> But-2-enoyl-[acyl-carrier protein] + H2O (R04428, EC 4.2.1.59). Catalysed by 3-hydroxyacyl-[acyl-carrier-protein] dehydratase: TS85_07185.
Step 4: But-2-enoyl-[acyl-carrier protein] <=> Butyryl-[acp]. Butyryl-[acp] + NAD+ <=> But-2-enoyl-[acyl-carrier protein] + NADH + H+ (R04429, EC 1.3.1.9). Catalysed by enoyl-[acyl-carrier protein] reductase I: TS85_18205; enoyl-[acyl-carrier protein] reductase II: TS85_20545. Alternatively: Butyryl-[acp] + NADP+ <=> But-2-enoyl-[acyl-carrier protein] + NADPH + H+ (R04430, EC 1.3.1.10). Catalysed by enoyl-[acyl-carrier protein] reductase I: TS85_18205.
Step 5: Butyryl-[acp] + Malonyl-[acyl-carrier protein] <=> 3-Oxohexanoyl-[acp]. Butyryl-[acp] + Malonyl-[acyl-carrier protein] <=> 3-Oxohexanoyl-[acp] + CO2 + Acyl-carrier protein (R04952, EC 2.3.1.179). Catalysed by 3-oxoacyl-[acyl-carrier-protein] synthase II: TS85_05925.
Step 6: 3-Oxohexanoyl-[acp] <=> (3R)-3-Hydroxyhexanoyl-[acyl-carrier protein]. (3R)-3-Hydroxyhexanoyl-[acyl-carrier protein] + NADP+ <=> 3-Oxohexanoyl-[acp] + NADPH + H+ (R04953, EC 1.1.1.100). Catalysed by 3-oxoacyl-[acyl-carrier protein] reductase: TS85_05910, TS85_12260, TS85_20670, TS85_21535.
Step 7: (3R)-3-Hydroxyhexanoyl-[acyl-carrier protein] <=> trans-Hex-2-enoyl-[acp]. (3R)-3-Hydroxyhexanoyl-[acyl-carrier protein] <=> trans-Hex-2-enoyl-[acp] + H2O (R04954, EC 4.2.1.59). Catalysed by 3-hydroxyacyl-[acyl-carrier-protein] dehydratase: TS85_07185.
Step 8: trans-Hex-2-enoyl-[acp] <=> Hexanoyl-[acp]. Hexanoyl-[acp] + NAD+ <=> trans-Hex-2-enoyl-[acp] + NADH + H+ (R04955, EC 1.3.1.9). Catalysed by enoyl-[acyl-carrier protein] reductase I: TS85_18205; enoyl-[acyl-carrier protein] reductase II: TS85_20545. Alternatively: Hexanoyl-[acp] + NADP+ <=> trans-Hex-2-enoyl-[acp] + NADPH + H+ (R04956, EC 1.3.1.10). Catalysed by enoyl-[acyl-carrier protein] reductase I: TS85_18205.
Step 9: Hexanoyl-[acp] + Malonyl-[acyl-carrier protein] <=> 3-Oxooctanoyl-[acp]. Hexanoyl-[acp] + Malonyl-[acyl-carrier protein] <=> 3-Oxooctanoyl-[acp] + CO2 + Acyl-carrier protein (R04957, EC 2.3.1.179). Catalysed by 3-oxoacyl-[acyl-carrier-protein] synthase II: TS85_05925.
Step 10: 3-Oxooctanoyl-[acp] <=> (3R)-3-Hydroxyoctanoyl-[acyl-carrier protein]. (3R)-3-Hydroxyoctanoyl-[acyl-carrier protein] + NADP+ <=> 3-Oxooctanoyl-[acp] + NADPH + H+ (R04536, EC 1.1.1.100). Catalysed by 3-oxoacyl-[acyl-carrier protein] reductase: TS85_05910, TS85_12260, TS85_20670, TS85_21535.
Step 11: (3R)-3-Hydroxyoctanoyl-[acyl-carrier protein] <=> trans-Oct-2-enoyl-[acp]. (3R)-3-Hydroxyoctanoyl-[acyl-carrier protein] <=> trans-Oct-2-enoyl-[acp] + H2O (R04537, EC 4.2.1.59). Catalysed by 3-hydroxyacyl-[acyl-carrier-protein] dehydratase: TS85_07185.
Step 12: trans-Oct-2-enoyl-[acp] <=> Octanoyl-[acp]. Octanoyl-[acp] + NAD+ <=> trans-Oct-2-enoyl-[acp] + NADH + H+ (R04958, EC 1.3.1.9). Catalysed by enoyl-[acyl-carrier protein] reductase I: TS85_18205; enoyl-[acyl-carrier protein] reductase II: TS85_20545. Alternatively: Octanoyl-[acp] + NADP+ <=> trans-Oct-2-enoyl-[acp] + NADPH + H+ (R04959, EC 1.3.1.10). Catalysed by enoyl-[acyl-carrier protein] reductase I: TS85_18205.
Step 13: Octanoyl-[acp] + Malonyl-[acyl-carrier protein] <=> 3-Oxodecanoyl-[acp]. Octanoyl-[acp] + Malonyl-[acyl-carrier protein] <=> 3-Oxodecanoyl-[acp] + CO2 + Acyl-carrier protein (R04960, EC 2.3.1.179). Catalysed by 3-oxoacyl-[acyl-carrier-protein] synthase II: TS85_05925.
Step 14: 3-Oxodecanoyl-[acp] <=> (3R)-3-Hydroxydecanoyl-[acyl-carrier protein]. (3R)-3-Hydroxydecanoyl-[acyl-carrier protein] + NADP+ <=> 3-Oxodecanoyl-[acp] + NADPH (R04534, EC 1.1.1.100). Catalysed by 3-oxoacyl-[acyl-carrier protein] reductase: TS85_05910, TS85_12260, TS85_20670, TS85_21535.
Step 15: (3R)-3-Hydroxydecanoyl-[acyl-carrier protein] <=> trans-Dec-2-enoyl-[acp]. (3R)-3-Hydroxydecanoyl-[acyl-carrier protein] <=> trans-Dec-2-enoyl-[acp] + H2O (R04535, EC 4.2.1.59). Catalysed by 3-hydroxyacyl-[acyl-carrier-protein] dehydratase: TS85_07185.
Step 16: trans-Dec-2-enoyl-[acp] <=> Decanoyl-[acp]. Decanoyl-[acp] + NAD+ <=> trans-Dec-2-enoyl-[acp] + NADH + H+ (R04961, EC 1.3.1.9). Catalysed by enoyl-[acyl-carrier protein] reductase I: TS85_18205; enoyl-[acyl-carrier protein] reductase II: TS85_20545. Alternatively: Decanoyl-[acp] + NADP+ <=> trans-Dec-2-enoyl-[acp] + NADPH + H+ (R04962, EC 1.3.1.10). Catalysed by enoyl-[acyl-carrier protein] reductase I: TS85_18205.
Step 17: Decanoyl-[acp] + Malonyl-[acyl-carrier protein] <=> 3-Oxododecanoyl-[acp]. Decanoyl-[acp] + Malonyl-[acyl-carrier protein] <=> 3-Oxododecanoyl-[acp] + CO2 + Acyl-carrier protein (R04963, EC 2.3.1.179). Catalysed by 3-oxoacyl-[acyl-carrier-protein] synthase II: TS85_05925.
Step 18: 3-Oxododecanoyl-[acp] <=> (3R)-3-Hydroxydodecanoyl-[acyl-carrier protein]. (3R)-3-Hydroxydodecanoyl-[acyl-carrier protein] + NADP+ <=> 3-Oxododecanoyl-[acp] + NADPH + H+ (R04964, EC 1.1.1.100). Catalysed by 3-oxoacyl-[acyl-carrier protein] reductase: TS85_05910, TS85_12260, TS85_20670, TS85_21535.
Step 19: (3R)-3-Hydroxydodecanoyl-[acyl-carrier protein] <=> trans-Dodec-2-enoyl-[acp]. (3R)-3-Hydroxydodecanoyl-[acyl-carrier protein] <=> trans-Dodec-2-enoyl-[acp] + H2O (R04965, EC 4.2.1.59). Catalysed by 3-hydroxyacyl-[acyl-carrier-protein] dehydratase: TS85_07185.
Step 20: trans-Dodec-2-enoyl-[acp] <=> Dodecanoyl-[acyl-carrier protein]. Dodecanoyl-[acyl-carrier protein] + NAD+ <=> trans-Dodec-2-enoyl-[acp] + NADH + H+ (R04724, EC 1.3.1.9). Catalysed by enoyl-[acyl-carrier protein] reductase I: TS85_18205; enoyl-[acyl-carrier protein] reductase II: TS85_20545. Alternatively: Dodecanoyl-[acyl-carrier protein] + NADP+ <=> trans-Dodec-2-enoyl-[acp] + NADPH + H+ (R04725, EC 1.3.1.10). Catalysed by enoyl-[acyl-carrier protein] reductase I: TS85_18205.
Step 21: Dodecanoyl-[acyl-carrier protein] + Malonyl-[acyl-carrier protein] <=> 3-Oxotetradecanoyl-[acp]. Dodecanoyl-[acyl-carrier protein] + Malonyl-[acyl-carrier protein] <=> 3-Oxotetradecanoyl-[acp] + CO2 + Acyl-carrier protein (R04726, EC 2.3.1.179). Catalysed by 3-oxoacyl-[acyl-carrier-protein] synthase II: TS85_05925.
Step 22: 3-Oxotetradecanoyl-[acp] <=> (3R)-3-Hydroxytetradecanoyl-[acyl-carrier protein]. (3R)-3-Hydroxytetradecanoyl-[acyl-carrier protein] + NADP+ <=> 3-Oxotetradecanoyl-[acp] + NADPH + H+ (R04566, EC 1.1.1.100). Catalysed by 3-oxoacyl-[acyl-carrier protein] reductase: TS85_05910, TS85_12260, TS85_20670, TS85_21535.
Step 23: (3R)-3-Hydroxytetradecanoyl-[acyl-carrier protein] <=> trans-Tetradec-2-enoyl-[acp]. (3R)-3-Hydroxytetradecanoyl-[acyl-carrier protein] <=> trans-Tetradec-2-enoyl-[acp] + H2O (R04568, EC 4.2.1.59). Catalysed by 3-hydroxyacyl-[acyl-carrier-protein] dehydratase: TS85_07185.
Step 24: trans-Tetradec-2-enoyl-[acp] <=> Tetradecanoyl-[acp]. Tetradecanoyl-[acp] + NAD+ <=> trans-Tetradec-2-enoyl-[acp] + NADH + H+ (R04966, EC 1.3.1.9). Catalysed by enoyl-[acyl-carrier protein] reductase I: TS85_18205; enoyl-[acyl-carrier protein] reductase II: TS85_20545. Alternatively: Tetradecanoyl-[acp] + NADP+ <=> trans-Tetradec-2-enoyl-[acp] + NADPH + H+ (R04967, EC 1.3.1.10). Catalysed by enoyl-[acyl-carrier protein] reductase I: TS85_18205.
Step 25: Tetradecanoyl-[acp] + Malonyl-[acyl-carrier protein] <=> 3-Oxohexadecanoyl-[acp]. Tetradecanoyl-[acp] + Malonyl-[acyl-carrier protein] <=> 3-Oxohexadecanoyl-[acp] + CO2 + Acyl-carrier protein (R04968, EC 2.3.1.179). Catalysed by 3-oxoacyl-[acyl-carrier-protein] synthase II: TS85_05925.
Step 26: 3-Oxohexadecanoyl-[acp] <=> (3R)-3-Hydroxypalmitoyl-[acyl-carrier protein]. (3R)-3-Hydroxypalmitoyl-[acyl-carrier protein] + NADP+ <=> 3-Oxohexadecanoyl-[acp] + NADPH + H+ (R04543, EC 1.1.1.100). Catalysed by 3-oxoacyl-[acyl-carrier protein] reductase: TS85_05910, TS85_12260, TS85_20670, TS85_21535.
Step 27: (3R)-3-Hydroxypalmitoyl-[acyl-carrier protein] <=> trans-Hexadec-2-enoyl-[acp]. (3R)-3-Hydroxypalmitoyl-[acyl-carrier protein] <=> trans-Hexadec-2-enoyl-[acp] + H2O (R04544, EC 4.2.1.59). Catalysed by 3-hydroxyacyl-[acyl-carrier-protein] dehydratase: TS85_07185.
Step 28: trans-Hexadec-2-enoyl-[acp] <=> Hexadecanoyl-[acp]. Hexadecanoyl-[acp] + NAD+ <=> trans-Hexadec-2-enoyl-[acp] + NADH + H+ (R04969, EC 1.3.1.9). Catalysed by enoyl-[acyl-carrier protein] reductase I: TS85_18205; enoyl-[acyl-carrier protein] reductase II: TS85_20545. Alternatively: Hexadecanoyl-[acp] + NADP+ <=> trans-Hexadec-2-enoyl-[acp] + NADPH + H+ (R04970, EC 1.3.1.10). Catalysed by enoyl-[acyl-carrier protein] reductase I: TS85_18205.

beta-Oxidation (module M00087, complete in this genome):
Step 1: Palmitoyl-CoA <=> trans-Hexadec-2-enoyl-CoA. Palmitoyl-CoA + FAD <=> trans-Hexadec-2-enoyl-CoA + FADH2 (R01279, EC 1.3.8.7, 1.3.8.8). Catalysed by acyl-CoA dehydrogenase: TS85_04630, TS85_09045; long-chain-acyl-CoA dehydrogenase: TS85_01095.
Step 2: trans-Hexadec-2-enoyl-CoA <=> (S)-3-Hydroxyhexadecanoyl-CoA. (S)-3-Hydroxyhexadecanoyl-CoA <=> trans-Hexadec-2-enoyl-CoA + H2O (R04738, EC 4.2.1.17). Catalysed by enoyl-CoA hydratase: TS85_15475.
Step 3: (S)-3-Hydroxyhexadecanoyl-CoA <=> 3-Oxopalmitoyl-CoA. (S)-3-Hydroxyhexadecanoyl-CoA + NAD+ <=> 3-Oxopalmitoyl-CoA + NADH + H+ (R04737, EC 1.1.1.35). Catalysed by 3-hydroxyacyl-CoA dehydrogenase: TS85_09005.
Step 4: 3-Oxopalmitoyl-CoA <=> Tetradecanoyl-CoA + Acetyl-CoA. Tetradecanoyl-CoA + Acetyl-CoA <=> CoA + 3-Oxopalmitoyl-CoA (R03991, EC 2.3.1.16). Catalysed by acetyl-CoA acyltransferase: TS85_02740, TS85_04565, TS85_18170, TS85_01085.
Step 5: Tetradecanoyl-CoA <=> trans-Tetradec-2-enoyl-CoA. Tetradecanoyl-CoA + FAD <=> trans-Tetradec-2-enoyl-CoA + FADH2 (R03990, EC 1.3.8.7, 1.3.8.8). Catalysed by acyl-CoA dehydrogenase: TS85_04630, TS85_09045; long-chain-acyl-CoA dehydrogenase: TS85_01095.
Step 6: trans-Tetradec-2-enoyl-CoA <=> (S)-3-Hydroxytetradecanoyl-CoA. (S)-3-Hydroxytetradecanoyl-CoA <=> trans-Tetradec-2-enoyl-CoA + H2O (R04740, EC 4.2.1.17). Catalysed by enoyl-CoA hydratase: TS85_15475.
Step 7: (S)-3-Hydroxytetradecanoyl-CoA <=> 3-Oxotetradecanoyl-CoA. (S)-3-Hydroxytetradecanoyl-CoA + NAD+ <=> 3-Oxotetradecanoyl-CoA + NADH (R04739, EC 1.1.1.35). Catalysed by 3-hydroxyacyl-CoA dehydrogenase: TS85_09005.
Step 8: 3-Oxotetradecanoyl-CoA <=> Lauroyl-CoA + Acetyl-CoA. Lauroyl-CoA + Acetyl-CoA <=> CoA + 3-Oxotetradecanoyl-CoA (R03858, EC 2.3.1.16). Catalysed by acetyl-CoA acyltransferase: TS85_02740, TS85_04565, TS85_18170, TS85_01085.
Step 9: Lauroyl-CoA <=> 2-trans-Dodecenoyl-CoA. Lauroyl-CoA + FAD <=> 2-trans-Dodecenoyl-CoA + FADH2 (R03857, EC 1.3.8.7, 1.3.8.8). Catalysed by acyl-CoA dehydrogenase: TS85_04630, TS85_09045; long-chain-acyl-CoA dehydrogenase: TS85_01095.
Step 10: 2-trans-Dodecenoyl-CoA <=> (S)-3-Hydroxydodecanoyl-CoA. (S)-3-Hydroxydodecanoyl-CoA <=> 2-trans-Dodecenoyl-CoA + H2O (R04170, EC 4.2.1.17). Catalysed by enoyl-CoA hydratase: TS85_15475.
Step 11: (S)-3-Hydroxydodecanoyl-CoA <=> 3-Oxododecanoyl-CoA. (S)-3-Hydroxydodecanoyl-CoA + NAD+ <=> 3-Oxododecanoyl-CoA + NADH + H+ (R04741, EC 1.1.1.35). Catalysed by 3-hydroxyacyl-CoA dehydrogenase: TS85_09005.
Step 12: 3-Oxododecanoyl-CoA <=> Decanoyl-CoA + Acetyl-CoA. Decanoyl-CoA + Acetyl-CoA <=> CoA + 3-Oxododecanoyl-CoA (R04742, EC 2.3.1.16). Catalysed by acetyl-CoA acyltransferase: TS85_02740, TS85_04565, TS85_18170, TS85_01085.
Step 13: Decanoyl-CoA <=> trans-Dec-2-enoyl-CoA. Decanoyl-CoA + FAD <=> trans-Dec-2-enoyl-CoA + FADH2 (R04754, EC 1.3.8.7, 1.3.8.8). Catalysed by acyl-CoA dehydrogenase: TS85_04630, TS85_09045; long-chain-acyl-CoA dehydrogenase: TS85_01095.
Step 14: trans-Dec-2-enoyl-CoA <=> (S)-Hydroxydecanoyl-CoA. (S)-Hydroxydecanoyl-CoA <=> trans-Dec-2-enoyl-CoA + H2O (R04744, EC 4.2.1.17). Catalysed by enoyl-CoA hydratase: TS85_15475.
Step 15: (S)-Hydroxydecanoyl-CoA <=> 3-Oxodecanoyl-CoA. (S)-Hydroxydecanoyl-CoA + NAD+ <=> 3-Oxodecanoyl-CoA + NADH + H+ (R04743, EC 1.1.1.35). Catalysed by 3-hydroxyacyl-CoA dehydrogenase: TS85_09005.
Step 16: 3-Oxodecanoyl-CoA <=> Octanoyl-CoA + Acetyl-CoA. Octanoyl-CoA + Acetyl-CoA <=> CoA + 3-Oxodecanoyl-CoA (R03778, EC 2.3.1.16). Catalysed by acetyl-CoA acyltransferase: TS85_02740, TS85_04565, TS85_18170, TS85_01085.
Step 17: Octanoyl-CoA <=> trans-Oct-2-enoyl-CoA. Octanoyl-CoA + FAD <=> trans-Oct-2-enoyl-CoA + FADH2 (R03777, EC 1.3.8.7, 1.3.8.8). Catalysed by acyl-CoA dehydrogenase: TS85_04630, TS85_09045; long-chain-acyl-CoA dehydrogenase: TS85_01095.
Step 18: trans-Oct-2-enoyl-CoA <=> (S)-3-Hydroxyoctanoyl-CoA. (S)-3-Hydroxyoctanoyl-CoA <=> trans-Oct-2-enoyl-CoA + H2O (R04746, EC 4.2.1.17). Catalysed by enoyl-CoA hydratase: TS85_15475.
Step 19: (S)-3-Hydroxyoctanoyl-CoA <=> 3-Oxooctanoyl-CoA. (S)-3-Hydroxyoctanoyl-CoA + NAD+ <=> 3-Oxooctanoyl-CoA + NADH + H+ (R04745, EC 1.1.1.35). Catalysed by 3-hydroxyacyl-CoA dehydrogenase: TS85_09005.
Step 20: 3-Oxooctanoyl-CoA <=> Hexanoyl-CoA + Acetyl-CoA. Hexanoyl-CoA + Acetyl-CoA <=> CoA + 3-Oxooctanoyl-CoA (R04747, EC 2.3.1.16). Catalysed by acetyl-CoA acyltransferase: TS85_02740, TS85_04565, TS85_18170, TS85_01085.
Step 21: Hexanoyl-CoA <=> trans-Hex-2-enoyl-CoA. Hexanoyl-CoA + FAD <=> trans-Hex-2-enoyl-CoA + FADH2 (R04751, EC 1.3.8.7, 1.3.8.8). Catalysed by acyl-CoA dehydrogenase: TS85_04630, TS85_09045; long-chain-acyl-CoA dehydrogenase: TS85_01095.
Step 22: trans-Hex-2-enoyl-CoA <=> (S)-Hydroxyhexanoyl-CoA. (S)-Hydroxyhexanoyl-CoA <=> trans-Hex-2-enoyl-CoA + H2O (R04749, EC 4.2.1.17). Catalysed by enoyl-CoA hydratase: TS85_15475.
Step 23: (S)-Hydroxyhexanoyl-CoA <=> 3-Oxohexanoyl-CoA. (S)-Hydroxyhexanoyl-CoA + NAD+ <=> 3-Oxohexanoyl-CoA + NADH + H+ (R04748, EC 1.1.1.35). Catalysed by 3-hydroxyacyl-CoA dehydrogenase: TS85_09005.
Step 24: 3-Oxohexanoyl-CoA <=> Butanoyl-CoA + Acetyl-CoA. Acetyl-CoA + Butanoyl-CoA <=> CoA + 3-Oxohexanoyl-CoA (R01177, EC 2.3.1.16, 2.3.1.9). Catalysed by acetyl-CoA C-acetyltransferase: TS85_02645, TS85_02740, TS85_04565, TS85_06240, TS85_18170; acetyl-CoA acyltransferase: TS85_02740, TS85_04565, TS85_18170, TS85_01085.
Step 25: Butanoyl-CoA <=> Crotonoyl-CoA. Butanoyl-CoA + FAD <=> FADH2 + Crotonoyl-CoA (R01175, EC 1.3.8.7). Catalysed by acyl-CoA dehydrogenase: TS85_04630, TS85_09045.
Step 26: Crotonoyl-CoA <=> (S)-3-Hydroxybutanoyl-CoA. (S)-3-Hydroxybutanoyl-CoA <=> Crotonoyl-CoA + H2O (R03026, EC 4.2.1.17). Catalysed by enoyl-CoA hydratase: TS85_15475.
Step 27: (S)-3-Hydroxybutanoyl-CoA <=> Acetoacetyl-CoA. (S)-3-Hydroxybutanoyl-CoA + NAD+ <=> Acetoacetyl-CoA + NADH + H+ (R01975, EC 1.1.1.35). Catalysed by 3-hydroxyacyl-CoA dehydrogenase: TS85_09005.
Step 28: Acetoacetyl-CoA <=> Acetyl-CoA. 2 Acetyl-CoA <=> CoA + Acetoacetyl-CoA (R00238, EC 2.3.1.16, 2.3.1.9). Catalysed by acetyl-CoA C-acetyltransferase: TS85_02645, TS85_02740, TS85_04565, TS85_06240, TS85_18170; acetyl-CoA acyltransferase: TS85_02740, TS85_04565, TS85_18170, TS85_01085.

Citrate cycle (TCA cycle, Krebs cycle) (module M00009, complete in this genome):
Step 1: Acetyl-CoA + Oxaloacetate <=> Citrate. Citrate + CoA <=> Acetyl-CoA + H2O + Oxaloacetate (R00351, EC 2.3.3.1). Catalysed by citrate synthase: gltA (TS85_08600).
Step 2: Citrate <=> Isocitrate. Citrate <=> cis-Aconitate + H2O (R01325, EC 4.2.1.3). Catalysed by aconitate hydratase A / 2-methylisocitrate dehydratase: TS85_17520. Then: Isocitrate <=> cis-Aconitate + H2O (R01900, EC 4.2.1.3). Catalysed by aconitate hydratase A / 2-methylisocitrate dehydratase: TS85_17520. Alternatively: Citrate <=> Isocitrate (R01324, EC 4.2.1.3). Catalysed by aconitate hydratase A / 2-methylisocitrate dehydratase: TS85_17520.
Step 3: Isocitrate <=> 2-Oxoglutarate. Isocitrate + NADP+ <=> Oxalosuccinate + NADPH + H+ (R01899, EC 1.1.1.42). Catalysed by isocitrate dehydrogenase: TS85_07110. Then: Oxalosuccinate <=> 2-Oxoglutarate + CO2 (R00268, EC 1.1.1.42). Catalysed by isocitrate dehydrogenase: TS85_07110. Alternatively: Isocitrate + NADP+ <=> 2-Oxoglutarate + CO2 + NADPH + H+ (R00267, EC 1.1.1.42). Catalysed by isocitrate dehydrogenase: TS85_07110.
Step 4: 2-Oxoglutarate + Enzyme N6-(lipoyl)lysine => [Dihydrolipoyllysine-residue succinyltransferase] S-succinyldihydrolipoyllysine. 2-Oxoglutarate + Thiamin diphosphate <=> 3-Carboxy-1-hydroxypropyl-ThPP + CO2 (R00621, EC 1.2.4.2). Catalysed by 2-oxoglutarate dehydrogenase E1 component: sucA (TS85_21450). Then: 3-Carboxy-1-hydroxypropyl-ThPP + Enzyme N6-(lipoyl)lysine <=> [Dihydrolipoyllysine-residue succinyltransferase] S-succinyldihydrolipoyllysine + Thiamin diphosphate (R03316, EC 1.2.4.2). Catalysed by 2-oxoglutarate dehydrogenase E1 component: sucA. Alternatively: 2-Oxoglutarate + Enzyme N6-(lipoyl)lysine <=> [Dihydrolipoyllysine-residue succinyltransferase] S-succinyldihydrolipoyllysine + CO2 (R01700, EC 1.2.4.2). Catalysed by 2-oxoglutarate dehydrogenase E1 component: sucA.
Step 5: [Dihydrolipoyllysine-residue succinyltransferase] S-succinyldihydrolipoyllysine => Succinyl-CoA + Enzyme N6-(dihydrolipoyl)lysine. Succinyl-CoA + Enzyme N6-(dihydrolipoyl)lysine <=> CoA + [Dihydrolipoyllysine-residue succinyltransferase] S-succinyldihydrolipoyllysine (R02570, EC 2.3.1.61). Catalysed by 2-oxoglutarate dehydrogenase E2 component (dihydrolipoamide succinyltransferase): TS85_21445.
Step 6: Enzyme N6-(dihydrolipoyl)lysine <=> Enzyme N6-(lipoyl)lysine. Enzyme N6-(dihydrolipoyl)lysine + NAD+ <=> Enzyme N6-(lipoyl)lysine + NADH + H+ (R07618, EC 1.8.1.4). Catalysed by dihydrolipoyl dehydrogenase: TS85_15610, TS85_21430.
- Alternative to steps 4-5: 2-Oxoglutarate <=> Succinyl-CoA. 2 Reduced ferredoxin + Succinyl-CoA + CO2 + 2 H+ <=> 2 Oxidized ferredoxin + 2-Oxoglutarate + CoA (R01197, EC 1.2.7.11, 1.2.7.3). Catalysed by 2-oxoglutarate/2-oxoacid ferredoxin oxidoreductase subunit alpha: TS85_06735; 2-oxoglutarate/2-oxoacid ferredoxin oxidoreductase subunit beta: TS85_06740.
Step 7: Succinyl-CoA <=> Succinate. ATP + Succinate + CoA <=> ADP + Orthophosphate + Succinyl-CoA (R00405, EC 6.2.1.5). Catalysed by succinyl-CoA synthetase alpha subunit: TS85_21455; succinyl-CoA synthetase beta subunit: sucC (TS85_19955).
Step 8: Succinate <=> Fumarate. Quinone + Succinate <=> Hydroquinone + Fumarate (R02164, EC 1.3.5.1). Catalysed by succinate dehydrogenase flavoprotein subunit: TS85_21510; succinate dehydrogenase iron-sulfur subunit: TS85_21480; succinate dehydrogenase cytochrome b subunit: TS85_21520; succinate dehydrogenase membrane anchor subunit: TS85_21515.
Step 9: Fumarate <=> (S)-Malate. (S)-Malate <=> Fumarate + H2O (R01082, EC 4.2.1.2). Catalysed by fumarate hydratase, class II: TS85_00540.
Step 10: (S)-Malate <=> Oxaloacetate. (S)-Malate + NAD+ <=> Oxaloacetate + NADH + H+ (R00342, EC 1.1.1.37). Catalysed by malate dehydrogenase: TS85_21465.

Valine/isoleucine biosynthesis, pyruvate => valine / 2-oxobutanoate => isoleucine (module M00019, complete in this genome):
Step 1: Pyruvate <=> (S)-2-Acetolactate. (S)-2-Acetolactate + CO2 <=> 2 Pyruvate (R00226, EC 2.2.1.6). Catalysed by acetolactate synthase I/II/III large subunit: TS85_02975, TS85_04840, TS85_11905; acetolactate synthase I/III small subunit: TS85_11910.
Step 2: (S)-2-Acetolactate <=> 3-Hydroxy-3-methyl-2-oxobutanoic acid (R05071, EC 1.1.1.86). Catalysed by ketol-acid reductoisomerase: TS85_11915.
Step 3: 3-Hydroxy-3-methyl-2-oxobutanoic acid => (R)-2,3-Dihydroxy-3-methylbutanoate. (R)-2,3-Dihydroxy-3-methylbutanoate + NADP+ <=> 3-Hydroxy-3-methyl-2-oxobutanoic acid + NADPH + H+ (R04440, EC 1.1.1.86). Catalysed by ketol-acid reductoisomerase: TS85_11915.
- Alternative to steps 2-3: (S)-2-Acetolactate => (R)-2,3-Dihydroxy-3-methylbutanoate. (R)-2,3-Dihydroxy-3-methylbutanoate + NADP+ <=> (S)-2-Acetolactate + NADPH + H+ (R04439, EC 1.1.1.86). Catalysed by ketol-acid reductoisomerase: TS85_11915.
Step 4: (R)-2,3-Dihydroxy-3-methylbutanoate <=> 3-Methyl-2-oxobutanoic acid. (R)-2,3-Dihydroxy-3-methylbutanoate <=> 3-Methyl-2-oxobutanoic acid + H2O (R04441, EC 4.2.1.9). Catalysed by dihydroxy-acid dehydratase: TS85_06125.
Step 5: 3-Methyl-2-oxobutanoic acid <=> L-Valine. L-Valine + 2-Oxoglutarate <=> 3-Methyl-2-oxobutanoic acid + L-Glutamate (R01214, EC 2.6.1.42). Catalysed by branched-chain amino acid aminotransferase: TS85_12425.
Step 6: New starting compound: 2-Oxobutanoate <=> (S)-2-Aceto-2-hydroxybutanoate. Pyruvate + 2-Oxobutanoate <=> (S)-2-Aceto-2-hydroxybutanoate + CO2 (R08648, EC 2.2.1.6). Catalysed by acetolactate synthase I/II/III large subunit: TS85_02975, TS85_04840, TS85_11905; acetolactate synthase I/III small subunit: TS85_11910.
Step 7: (S)-2-Aceto-2-hydroxybutanoate <=> (R)-3-Hydroxy-3-methyl-2-oxopentanoate (R05069, EC 1.1.1.86). Catalysed by ketol-acid reductoisomerase: TS85_11915.
Step 8: (R)-3-Hydroxy-3-methyl-2-oxopentanoate => (R)-2,3-Dihydroxy-3-methylpentanoate. (R)-2,3-Dihydroxy-3-methylpentanoate + NADP+ <=> (R)-3-Hydroxy-3-methyl-2-oxopentanoate + NADPH + H+ (R05068, EC 1.1.1.86). Catalysed by ketol-acid reductoisomerase: TS85_11915.
Step 9: (R)-2,3-Dihydroxy-3-methylpentanoate <=> (S)-3-Methyl-2-oxopentanoic acid. (R)-2,3-Dihydroxy-3-methylpentanoate <=> (S)-3-Methyl-2-oxopentanoic acid + H2O (R05070, EC 4.2.1.9). Catalysed by dihydroxy-acid dehydratase: TS85_06125.
Step 10: (S)-3-Methyl-2-oxopentanoic acid <=> L-Isoleucine. L-Isoleucine + 2-Oxoglutarate <=> (S)-3-Methyl-2-oxopentanoic acid + L-Glutamate (R02199, EC 2.6.1.42). Catalysed by branched-chain amino acid aminotransferase: TS85_12425.

De novo purine biosynthesis, PRPP + glutamine => IMP (module M00048, complete in this genome):
Step 1: 5-Phospho-alpha-D-ribose 1-diphosphate + L-Glutamine <=> 5-Phosphoribosylamine. 5-Phosphoribosylamine + Diphosphate + L-Glutamate <=> L-Glutamine + 5-Phospho-alpha-D-ribose 1-diphosphate + H2O (R01072, EC 2.4.2.14). Catalysed by amidophosphoribosyltransferase: TS85_06765.
Step 2: 5-Phosphoribosylamine <=> 5'-Phosphoribosylglycinamide. ATP + 5-Phosphoribosylamine + Glycine <=> ADP + Orthophosphate + 5'-Phosphoribosylglycinamide (R04144, EC 6.3.4.13). Catalysed by phosphoribosylamine---glycine ligase: TS85_22260.
Step 3: 5'-Phosphoribosylglycinamide <=> 5'-Phosphoribosyl-N-formylglycinamide. 10-Formyltetrahydrofolate + 5'-Phosphoribosylglycinamide <=> Tetrahydrofolate + 5'-Phosphoribosyl-N-formylglycinamide (R04325, EC 2.1.2.2). Catalysed by phosphoribosylglycinamide formyltransferase 1: TS85_06970.
Step 4: 5'-Phosphoribosyl-N-formylglycinamide <=> 2-(Formamido)-N1-(5'-phosphoribosyl)acetamidine. ATP + 5'-Phosphoribosyl-N-formylglycinamide + L-Glutamine + H2O <=> ADP + Orthophosphate + 2-(Formamido)-N1-(5'-phosphoribosyl)acetamidine + L-Glutamate (R04463, EC 6.3.5.3). Catalysed by phosphoribosylformylglycinamidine synthase subunit PurS: TS85_07650; phosphoribosylformylglycinamidine synthase subunit PurQ / glutaminase: TS85_07655; phosphoribosylformylglycinamidine synthase subunit PurL: TS85_14665.
Step 5: 2-(Formamido)-N1-(5'-phosphoribosyl)acetamidine <=> Aminoimidazole ribotide. ATP + 2-(Formamido)-N1-(5'-phosphoribosyl)acetamidine <=> ADP + Orthophosphate + Aminoimidazole ribotide (R04208, EC 6.3.3.1). Catalysed by phosphoribosylformylglycinamidine cyclo-ligase: TS85_06975.
Step 6: Aminoimidazole ribotide <=> 5-Carboxyamino-1-(5-phospho-D-ribosyl)imidazole. ATP + Aminoimidazole ribotide + HCO3- <=> ADP + Orthophosphate + 5-Carboxyamino-1-(5-phospho-D-ribosyl)imidazole (R07404, EC 6.3.4.18). Catalysed by 5-(carboxyamino)imidazole ribonucleotide synthase: TS85_22205.
Step 7: 5-Carboxyamino-1-(5-phospho-D-ribosyl)imidazole <=> 1-(5-Phospho-D-ribosyl)-5-amino-4-imidazolecarboxylate (R07405, EC 5.4.99.18). Catalysed by 5-(carboxyamino)imidazole ribonucleotide mutase: purE (TS85_22200).
Step 8: 1-(5-Phospho-D-ribosyl)-5-amino-4-imidazolecarboxylate <=> 1-(5'-Phosphoribosyl)-5-amino-4-(N-succinocarboxamide)-imidazole. ATP + 1-(5-Phospho-D-ribosyl)-5-amino-4-imidazolecarboxylate + L-Aspartate <=> ADP + Orthophosphate + 1-(5'-Phosphoribosyl)-5-amino-4-(N-succinocarboxamide)-imidazole (R04591, EC 6.3.2.6). Catalysed by phosphoribosylaminoimidazole-succinocarboxamide synthase: TS85_07645.
Step 9: 1-(5'-Phosphoribosyl)-5-amino-4-(N-succinocarboxamide)-imidazole <=> 1-(5'-Phosphoribosyl)-5-amino-4-imidazolecarboxamide. 1-(5'-Phosphoribosyl)-5-amino-4-(N-succinocarboxamide)-imidazole <=> Fumarate + 1-(5'-Phosphoribosyl)-5-amino-4-imidazolecarboxamide (R04559, EC 4.3.2.2). Catalysed by adenylosuccinate lyase: TS85_03260.
Step 10: 1-(5'-Phosphoribosyl)-5-amino-4-imidazolecarboxamide <=> 1-(5'-Phosphoribosyl)-5-formamido-4-imidazolecarboxamide. 10-Formyltetrahydrofolate + 1-(5'-Phosphoribosyl)-5-amino-4-imidazolecarboxamide <=> Tetrahydrofolate + 1-(5'-Phosphoribosyl)-5-formamido-4-imidazolecarboxamide (R04560, EC 2.1.2.3). Catalysed by phosphoribosylaminoimidazolecarboxamide formyltransferase / IMP cyclohydrolase: purH (TS85_20305).
Step 11: 1-(5'-Phosphoribosyl)-5-formamido-4-imidazolecarboxamide <=> IMP. IMP + H2O <=> 1-(5'-Phosphoribosyl)-5-formamido-4-imidazolecarboxamide (R01127, EC 3.5.4.10). Catalysed by phosphoribosylaminoimidazolecarboxamide formyltransferase / IMP cyclohydrolase: purH.

Histidine biosynthesis, PRPP => histidine (module M00026, complete in this genome):
Step 1: 5-Phospho-alpha-D-ribose 1-diphosphate <=> 1-(5-Phospho-D-ribosyl)-ATP. 1-(5-Phospho-D-ribosyl)-ATP + Diphosphate <=> ATP + 5-Phospho-alpha-D-ribose 1-diphosphate (R01071, EC 2.4.2.17). Catalysed by ATP phosphoribosyltransferase: hisG (TS85_23535); ATP phosphoribosyltransferase regulatory subunit: TS85_01810.
Step 2: 1-(5-Phospho-D-ribosyl)-ATP <=> Phosphoribosyl-AMP. 1-(5-Phospho-D-ribosyl)-ATP + H2O <=> Phosphoribosyl-AMP + Diphosphate (R04035, EC 3.6.1.31). Catalysed by phosphoribosyl-ATP pyrophosphohydrolase: TS85_00485.
Step 3: Phosphoribosyl-AMP <=> 5-(5-Phospho-D-ribosylaminoformimino)-1-(5-phosphoribosyl)-imidazole-4-carboxamide. Phosphoribosyl-AMP + H2O <=> 5-(5-Phospho-D-ribosylaminoformimino)-1-(5-phosphoribosyl)-imidazole-4-carboxamide (R04037, EC 3.5.4.19). Catalysed by phosphoribosyl-AMP cyclohydrolase: TS85_06790.
Step 4: 5-(5-Phospho-D-ribosylaminoformimino)-1-(5-phosphoribosyl)-imidazole-4-carboxamide <=> N-(5'-Phospho-D-1'-ribulosylformimino)-5-amino-1-(5''-phospho-D-ribosyl)-4-imidazolecarboxamide (R04640, EC 5.3.1.16). Catalysed by phosphoribosylformimino-5-aminoimidazole carboxamide ribotide isomerase: TS85_00500.
Step 5: N-(5'-Phospho-D-1'-ribulosylformimino)-5-amino-1-(5''-phospho-D-ribosyl)-4-imidazolecarboxamide <=> D-erythro-1-(Imidazol-4-yl)glycerol 3-phosphate. N-(5'-Phospho-D-1'-ribulosylformimino)-5-amino-1-(5''-phospho-D-ribosyl)-4-imidazolecarboxamide + L-Glutamine <=> D-erythro-1-(Imidazol-4-yl)glycerol 3-phosphate + 1-(5'-Phosphoribosyl)-5-amino-4-imidazolecarboxamide + L-Glutamate (R04558, EC 4.3.2.10). Catalysed by imidazole glycerol-phosphate synthase subunit HisF: TS85_00495; imidazole glycerol-phosphate synthase subunit HisH: TS85_00505.
Step 6: D-erythro-1-(Imidazol-4-yl)glycerol 3-phosphate <=> 3-(Imidazol-4-yl)-2-oxopropyl phosphate. D-erythro-1-(Imidazol-4-yl)glycerol 3-phosphate <=> 3-(Imidazol-4-yl)-2-oxopropyl phosphate + H2O (R03457, EC 4.2.1.19). Catalysed by imidazoleglycerol-phosphate dehydratase: TS85_00515.
Step 7: 3-(Imidazol-4-yl)-2-oxopropyl phosphate <=> L-Histidinol phosphate. L-Histidinol phosphate + 2-Oxoglutarate <=> 3-(Imidazol-4-yl)-2-oxopropyl phosphate + L-Glutamate (R03243, EC 2.6.1.9). Catalysed by histidinol-phosphate aminotransferase: TS85_00940, TS85_07015, TS85_19715.
Step 8: L-Histidinol phosphate <=> L-Histidinol. L-Histidinol phosphate + H2O <=> L-Histidinol + Orthophosphate (R03013, EC 3.1.3.15). Catalysed by histidinol-phosphatase: TS85_21090.
Step 9: L-Histidinol <=> L-Histidinal. L-Histidinol + NAD+ <=> L-Histidinal + NADH + H+ (R03012, EC 1.1.1.23). Catalysed by histidinol dehydrogenase: TS85_23540.
Step 10: L-Histidinal <=> L-Histidine. L-Histidinal + H2O + NAD+ <=> L-Histidine + NADH + H+ (R01163, EC 1.1.1.23). Catalysed by histidinol dehydrogenase: TS85_23540.
